Alanine, aspartate and glutamate metabolism in Clostridiales bacterium KLE1615
Subsystem of 1715004.0 (lanl/friendlyNets), a genome-scale metabolic model of Clostridiales bacterium KLE1615. It holds 14 reactions and 20 genes.
The model file names no subsystems; reactions are grouped by the subsystem or pathway that their identifiers have in BiGG, VMH, KEGG or MetaCyc, so a group may be only a fragment of its pathway.

1. Carbon-dioxide:ammonia ligase (ADP-forming,carbamate-phosphorylating), EC 6.3.4.16, 6.3.4.16-
   H2O + 2 ATP + CO2 + NH3 → Carbamoylphosphate + 2 ADP + Phosphate + 3 H+  (cytosol)
   Genes: WP_066563146.1

2. L-Aspartic acid:oxygen oxidoreductase (deaminating), EC 1.4.3.16, 1.4.3.2
   O2 + H2O + L-Aspartate → NH3 + H2O2 + Oxaloacetate  (cytosol)
   Genes: WP_066563230.1

3. L-Aspartate:2-oxoglutarate aminotransferase, EC 2.6.1.1
   2-Oxoglutarate + L-Aspartate ⇌ L-Glutamate + Oxaloacetate  (cytosol)
   Genes: WP_066562828.1 or WP_066558731.1 or WP_066562828.1

4. L-Alanine:2-oxoglutarate aminotransferase, EC 2.6.1.2
   2-Oxoglutarate + L-Alanine ⇌ Pyruvate + L-Glutamate  (cytosol)
   Genes: WP_082868536.1

5. L-glutamine:D-fructose-6-phosphate isomerase (deaminating), EC 2.6.1.16
   L-Glutamine + D-fructose-6-phosphate ⇌ L-Glutamate + D-Glucosamine phosphate  (cytosol)
   Genes: WP_066557060.1

6. L-Glutamate:ammonia ligase (ADP-forming), EC 6.3.1.2
   ATP + NH3 + L-Glutamate → ADP + Phosphate + L-Glutamine + H+  (cytosol)
   Genes: WP_066563544.1 or WP_066561516.1

7. L-Glutamine amidohydrolase, EC 3.5.1.2, 3.5.1.38, 6.3.5.4
   H2O + L-Glutamine → NH3 + L-Glutamate  (cytosol)
   Genes: WP_082868722.1 or WP_066561706.1 or WP_066562370.1 or WP_066562371.1

8. L-Glutamate:NADP+ oxidoreductase (deaminating), EC 1.4.1.3, 1.4.1.4
   H2O + NADP + L-Glutamate ⇌ NADPH + NH3 + 2-Oxoglutarate + H+  (cytosol)
   Genes: WP_066563089.1 or WP_066558336.1 or WP_066558334.1

9. L-Glutamate:NADP+ oxidoreductase (transaminating), EC 1.4.1.13
   NADP + 2 L-Glutamate ⇌ NADPH + 2-Oxoglutarate + L-Glutamine + H+  (cytosol)
   Genes: WP_066558334.1 and WP_066558336.1

10. 2-(Nomega-L-arginino)succinate arginine-lyase (fumarate-forming), EC 4.3.2.1
   L-Argininosuccinate ⇌ L-Arginine + Fumarate  (cytosol)
   Genes: WP_066558709.1

11. L-Aspartate ammonia-lyase, EC 3.5.1.38, 4.3.1.1
   L-Aspartate ⇌ NH3 + Fumarate  (cytosol)
   Genes: WP_066559456.1

12. L-Aspartate:ammonia ligase (AMP-forming), EC 6.3.1.1, 6.3.5.4
   ATP + NH3 + L-Aspartate → L-Asparagine + PPi + AMP + 2 H+  (cytosol)
   Genes: WP_066561456.1

13. L-Asparagine amidohydrolase, EC 3.5.1.1, 3.5.1.38
   H2O + L-Asparagine → NH3 + L-Aspartate  (cytosol)
   Genes: WP_066557143.1

14. L-Citrulline:L-aspartate ligase (AMP-forming), EC 6.3.4.5
   Citrulline + ATP + L-Aspartate → PPi + AMP + 2 H+ + L-Argininosuccinate  (cytosol)
   Genes: WP_066561772.1

Genes: WP_066563230.1, WP_082868536.1, WP_066558709.1, WP_066561456.1, WP_066557060.1, WP_066563544.1, WP_066561516.1, WP_066563146.1, WP_082868722.1, WP_066561706.1, WP_066562370.1, WP_066562371.1, WP_066563089.1, WP_066558336.1, WP_066558334.1, WP_066562828.1, WP_066558731.1, WP_066561772.1, WP_066557143.1, WP_066559456.1